# Cardiolipin Biosynthesis CL(a-15:0/a-17:0/i-21:0/i-24:0) (PW432569)

Organism: Mus musculus
Category: Metabolic
Propagated by homology from PW372686

## Summary
Cardiolipin (CL) is an important component of the inner mitochondrial membrane where it constitutes about 20% of the total lipid composition. It is essential for the optimal function of numerous enzymes that are involved in mitochondrial energy metabolism (Wikipedia). Cardiolipin biosynthesis occurs mainly in the mitochondria, but there also exists an alternative synthesis route for CDP-diacylglycerol that takes place in the endoplasmic reticulum. This second route may supplement this pathway. All membrane-localized enzymes are coloured dark green in the image. First, dihydroxyacetone phosphate (or glycerone phosphate) from glycolysis is used by the cytosolic enzyme glycerol-3-phosphate dehydrogenase [NAD(+)] to synthesize sn-glycerol 3-phosphate. Second, the mitochondrial outer membrane enzyme glycerol-3-phosphate acyltransferase esterifies an acyl-group to the sn-1 position of sn-glycerol 3-phosphate to form 1-acyl-sn-glycerol 3-phosphate (lysophosphatidic acid or LPA). Third, the enzyme 1-acyl-sn-glycerol-3-phosphate acyltransferase converts LPA into phosphatidic acid (PA or 1,2-diacyl-sn-glycerol 3-phosphate) by esterifying an acyl-group to the sn-2 position of the glycerol backbone. PA is then transferred to the inner mitochondrial membrane to continue cardiolipin synthesis. Fourth, magnesium-dependent phosphatidate cytidylyltransferase catalyzes the conversion of PA into CDP-diacylglycerol. Fifth, CDP-diacylglycerol--glycerol-3-phosphate 3-phosphatidyltransferase synthesizes phosphatidylglycerophosphate (PGP). Sixth, phosphatidylglycerophosphatase and protein-tyrosine phosphatase dephosphorylates PGP to form phosphatidylglycerol (PG). Last, cardiolipin synthase catalyzes the synthesis of cardiolipin by transferring a phosphatidyl group from a second CDP-diacylglycerol to PG. It requires a divalent metal cation cofactor.

## Reactions among these elements
1. Dihydroxyacetone phosphate + NADH => Glycerol 3-phosphate + NAD; catalysed by Glycerol-3-phosphate dehydrogenase [NAD(+)], cytoplasmic (Gpd1)

## Proteins
Glycerol-3-phosphate dehydrogenase [NAD(+)], cytoplasmic (Gpd1, P13707); Glycerol-3-phosphate dehydrogenase [NAD(+)], cytoplasmic (Gpd1, Q5DTS5); 1-Acyl-sn-glycerol-3-phosphate acyltransferase epsilon (Agpat5, Q9D1E8); 1-acyl-sn-glycerol-3-phosphate acyltransferase epsilon (Agpat5, Q8CGN6); Phosphatidate cytidylyltransferase 2 (Cds2, Q99L43); Phosphatidate cytidylyltransferase 2 (Cds2, Q6NSU1); CDP-diacylglycerol--glycerol-3-phosphate 3-phosphatidyltransferase, mitochondrial (Pgs1, Q8BHF7); CDP-diacylglycerol--glycerol-3-phosphate 3-phosphatidyltransferase, mitochondrial (Pgs1, Q8R4R7); Phosphatidylglycerophosphatase and protein-tyrosine phosphatase 1 (Ptpmt1, Q66GT5); Phosphatidylglycerophosphatase and protein-tyrosine phosphatase 1 (Ptpmt1, Q9D622); Glycerol-3-phosphate acyltransferase; Cardiolipin synthase

## Genes in the diagram
Gpam, Crls1

## Metabolites
Anteisoheptadecanoyl-CoA; Anteisopentadecanoyl-CoA; CDP-DG(a-15:0/a-17:0); CDP-DG(i-21:0/i-24:0); Coenzyme A; Cytidine monophosphate; Cytidine triphosphate; Dihydroxyacetone phosphate; Glycerol 3-phosphate; Hydrogen Ion; NAD; NADH; PG(16:0/16:0); Phosphate; Pyrophosphate; Water